One subsystem of Path2Models BMID000000142269, a genome-scale metabolic model of Serratia marcescens WW4: 19 reactions and 21 genes.
The model assigns no subsystems; reactions are grouped by the KEGG pathway of their KEGG reaction, so a group may be only a fragment of its pathway. Arrows are two-way because the pipeline did not curate directions.

1. succinyl-CoA:acetoacetate CoA-transferase, EC 2.8.3.5
   acetoacetate + succinyl-CoA(5-) ⇌ acetoacetyl-CoA(4-) + succinate(2-)  (intracellular)
   Genes: SMWW4_v1c05300 or SMWW4_v1c05310
   KEGG R00410

2. Acetyl-CoA:acetyl-CoA C-acetyltransferase, EC 2.3.1.16, 2.3.1.9
   CoA + acetoacetyl-CoA(4-) ⇌ 2 acetyl-CoA(4-)  (intracellular)
   Genes: SMWW4_v1c05320
   KEGG R00238

3. 3-Hydroxyisopentyl-CoA hydro-lyase, EC 4.2.1.17
   H2O + 3-methylbut-2-enoyl-CoA ⇌ 3-hydroxyisovaleryl-CoA  (intracellular)
   Genes: SMWW4_v1c02630 or SMWW4_v1c17750 or SMWW4_v1c30990 or SMWW4_v1c34850
   KEGG R04137

4. (2S,3S)-3-Hydroxy-2-methylbutanoyl-CoA hydro-liase, EC 4.2.1.17
   H2O + 2-methylbut-2-enoyl-CoA ⇌ (2S,3S)-3-hydroxy-2-methylbutanoyl-CoA(4-)  (intracellular)
   Genes: SMWW4_v1c02630 or SMWW4_v1c17750 or SMWW4_v1c30990 or SMWW4_v1c34850
   KEGG R04204

5. (2S,3S)-3-hydroxy-2-methylbutanoyl-CoA:NAD+ oxidoreductase, EC 1.1.1.178, 1.1.1.35
   H(+) + NADH(2-) + 2-methylacetoacetyl-CoA(4-) ⇌ (2S,3S)-3-hydroxy-2-methylbutanoyl-CoA(4-) + NAD(+)  (intracellular)
   Genes: SMWW4_v1c02630 or SMWW4_v1c34850
   KEGG R04203

6. enzyme N6-(dihydrolipoyl)lysine:NAD+ oxidoreductase, EC 1.8.1.4
   H(+) + NADH(2-) + Enzyme N6-(lipoyl)lysine ⇌ dihydrolipoylprotein + NAD(+)  (intracellular)
   Genes: SMWW4_v1c41140 or SMWW4_v1c47070 or SMWW4_v1c12310 or SMWW4_v1c12320 or SMWW4_v1c30390 or SMWW4_v1c30410 or SMWW4_v1c41150 or SMWW4_v1c41160
   KEGG R07618

7. (S)-2-methylbutanoyl-CoA:enzyme N6-(dihydrolipoyl)lysine S-(2-methylbutanoyl)transferase, EC 2.3.1.168
   dihydrolipoylprotein + 2-methylbutanoyl-CoA ⇌ CoA + [Dihydrolipoyllysine-residue (2-methylpropanoyl)transferase] S-(2-methylbutanoyl)dihydrolipoyllysine  (intracellular)
   Genes: SMWW4_v1c41140 or SMWW4_v1c47070
   KEGG R03174

8. R07604, EC 1.2.4.4
   H(+) + [Dihydrolipoyllysine-residue (2-methylpropanoyl)transferase] S-(2-methylbutanoyl)dihydrolipoyllysine + Thiamine diphosphate ⇌ 2-Methyl-1-hydroxybutyl-TPP + Enzyme N6-(lipoyl)lysine  (intracellular)
   Genes: SMWW4_v1c41140 or SMWW4_v1c47070
   KEGG R07604

9. R07603, EC 1.2.4.4
   2 H(+) + (S)-3-methyl-2-oxovalerate + Thiamine diphosphate ⇌ CO(2) + 2-Methyl-1-hydroxybutyl-TPP  (intracellular)
   Genes: SMWW4_v1c41140 or SMWW4_v1c47070
   KEGG R07603

10. (S)-Methylmalonate semialdehyde:NAD+ oxidoreductase (CoA-propanoylating), EC 1.2.1.27
   CoA + NAD(+) + (S)-methylmalonate semialdehyde ⇌ NADH(2-) + CO(2) + propionyl-CoA(4-)  (intracellular)
   Genes: SMWW4_v1c05540 or SMWW4_v1c46160
   KEGG R00935

11. 3-Hydroxy-2-methylpropanoate:NAD+ oxidoreductase, EC 1.1.1.31, 1.1.1.35
   3-hydroxy-2-isobutyrate + NAD(+) ⇌ H(+) + NADH(2-) + (S)-methylmalonate semialdehyde  (intracellular)
   Genes: SMWW4_v1c02630 or SMWW4_v1c34850
   KEGG R05066

12. L-Alanine:3-oxopropanoate aminotransferase, EC 2.6.1.18
   L-alanine zwitterion + (S)-methylmalonate semialdehyde ⇌ (S)-3-aminoisobutyric acid zwitterion + pyruvate  (intracellular)
   Genes: SMWW4_v1c05550
   KEGG R04187

13. L-leucine:NAD+ oxidoreductase (deaminating), EC 1.4.1.9
   H(+) + NADH(2-) + NH4(+) + 4-methyl-2-oxopentanoate ⇌ L-leucine zwitterion + H2O + NAD(+)  (intracellular)
   Genes: SMWW4_v1c46920
   KEGG R01088

14. L-Leucine:2-oxoglutarate aminotransferase, EC 2.6.1.42, 2.6.1.6, 2.6.1.67
   4-methyl-2-oxopentanoate + L-glutamate ⇌ L-leucine zwitterion + 2-oxoglutarate  (intracellular)
   Genes: SMWW4_v1c46920
   KEGG R01090

15. L-Valine:2-oxoglutarate aminotransferase, EC 2.6.1.42, 2.6.1.6
   3-methyl-2-oxobutanoate + L-glutamate ⇌ L-valine zwitterion + 2-oxoglutarate  (intracellular)
   Genes: SMWW4_v1c46920 or SMWW4_v1c00450 or SMWW4_v1c34190
   KEGG R01214

16. L-Isoleucine:2-oxoglutarate aminotransferase, EC 2.6.1.42, 2.6.1.67
   2-oxoglutarate + L-isoleucine zwitterion ⇌ (S)-3-methyl-2-oxovalerate + L-glutamate  (intracellular)
   Genes: SMWW4_v1c46920
   KEGG R02199

17. L-Isoleucine:oxygen oxidoreductase (deaminating), EC 1.4.3.2
   H2O + L-isoleucine zwitterion + dioxygen ⇌ NH4(+) + hydrogen peroxide + (S)-3-methyl-2-oxovalerate  (intracellular)
   Genes: SMWW4_v1c46920
   KEGG R02197

18. L-Valine:NAD+ oxidoreductase(deaminating), EC 1.4.1.23, 1.4.1.9
   H(+) + NADH(2-) + NH4(+) + 3-methyl-2-oxobutanoate ⇌ L-valine zwitterion + H2O + NAD(+)  (intracellular)
   Genes: SMWW4_v1c00450 or SMWW4_v1c34190 or SMWW4_v1c46920
   KEGG R01434

19. (S)-3-Hydroxyisobutyryl-CoA hydro-lyase, EC 4.2.1.17
   H2O + methacrylyl-CoA ⇌ (S)-3-hydroxyisobutyryl-CoA  (intracellular)
   Genes: SMWW4_v1c02630 or SMWW4_v1c17750 or SMWW4_v1c30990 or SMWW4_v1c34850
   KEGG R04224

Genes: SMWW4_v1c41140, SMWW4_v1c47070, SMWW4_v1c12310, SMWW4_v1c12320, SMWW4_v1c30390, SMWW4_v1c30410, SMWW4_v1c41150, SMWW4_v1c41160, SMWW4_v1c05320, SMWW4_v1c05300, SMWW4_v1c05310, SMWW4_v1c02630, SMWW4_v1c17750, SMWW4_v1c30990, SMWW4_v1c34850, SMWW4_v1c46920, SMWW4_v1c00450, SMWW4_v1c34190, SMWW4_v1c05540, SMWW4_v1c46160, SMWW4_v1c05550

Subsystem: Valine, leucine and isoleucine degradation